RNA polymerase - Paenarthrobacter sp. R1
KEGG pathway phrz03020
Organism: Paenarthrobacter sp. R1 (Prokaryotes > Bacteria > Actinomycetota > Paenarthrobacter)
Projected from a reference pathway through KEGG orthologs, so not all of it need apply to this organism.
Only part of this genome's gene assignments is listed here.
Class: Genetic Information Processing > Transcription

[Genes]
* QN084_04455: DNA-directed RNA polymerase subunit alpha [K03040; EC 2.7.7.6]
* rpoB (QN084_04680): (GenBank) DNA-directed RNA polymerase subunit beta [K03043; EC 2.7.7.6]
* QN084_04675: DNA-directed RNA polymerase subunit beta' [K03046; EC 2.7.7.6]
* rpoZ (QN084_00080): (GenBank) DNA-directed RNA polymerase subunit omega [K03060; EC 2.7.7.6]
